Organism: Escherichia coli DORA_B_14
Category: Metabolite Pathway / Metabolic
Propagated by homology from SMP0641525

Description:
Phospholipids are membrane components in E. coli. The major phospholipids of E. coli are phosphatidylethanolamine, phosphatidylglycerol, and cardiolipin. All phospholipids contain sn-glycerol-3-phosphate esterified with fatty acids at the sn-1 and sn-2 positions. The reaction starts from a glycerone phosphate (dihydroxyacetone phosphate) produced in glycolysis. The glycerone phosphate is transformed into an sn-glycerol 3-phosphate (glycerol 3 phosphate) by NADPH-driven glycerol-3-phosphate dehydrogenase. sn-Glycerol 3-phosphate is transformed to a 1-acyl-sn-glycerol 3-phosphate (lysophosphatidic acid). This can be achieved by an sn-glycerol-3-phosphate acyltransferase that interacts either with a long-chain acyl-CoA or with an acyl-[acp]. The 1-acyl-sn-glycerol 3-phosphate is transformed into a 1,2-diacyl-sn-glycerol 3-phosphate (phosphatidic acid) through a 1-acylglycerol-3-phosphate O-acyltransferase. This compound is then converted into a CPD-diacylglycerol through a CTP phosphatidate cytididyltransferase. CPD-diacylglycerol can be transformed either into an L-1-phosphatidylserine or an L-1-phosphatidylglycerol-phosphate through a phosphatidylserine synthase or a phosphatidylglycerophosphate synthase, respectively. The L-1-phosphatidylserine transforms into L-1-phosphatidylethanolamine through a phosphatidylserine decarboxylase. On the other hand, L-1-phosphatidylglycerol-phosphate gets transformed into an L-1-phosphatidyl-glycerol through a phosphatidylglycerophosphatase. These 2 products combine to produce a cardiolipin and an ethanolamine. The L-1 phosphatidyl-glycerol can also interact with cardiolipin synthase resulting in a glycerol and a cardiolipin.

References:
PMID 8041620, PMID 9278503, PMID 16738553, PMID 10074094, PMID 6251087, PMID 6997313, PMID 1557036, PMID 2995358

Pathway: Cardiolipin Biosynthesis CL(18:1(11Z)/19:0/18:1(11Z)/19:0) (SMP0671918)